C5-Branched dibasic acid metabolism in Thermotoga maritima (strain ATCC 43589 / MSB8 / DSM 3109 / JCM 10099)
Subsystem of Path2Models BMID000000142591, a genome-scale metabolic model of Thermotoga maritima (strain ATCC 43589 / MSB8 / DSM 3109 / JCM 10099). It holds 1 reaction and 2 genes.
The model assigns no subsystems; reactions are grouped by the KEGG pathway of their KEGG reaction, so a group may be only a fragment of its pathway. Arrows are two-way because the pipeline did not curate directions.

- H(+) + 2 pyruvate ⇌ CO(2) + 2-acetyllactate in the intracellular. pyruvate:pyruvate acetaldehydetransferase (decarboxylating) (EC 2.2.1.6, 4.1.3.18), encoded by MetaCyc_GC6P_572_MONOMER or MetaCyc_GC6P_573_MONOMER.

Genes: MetaCyc_GC6P_572_MONOMER, MetaCyc_GC6P_573_MONOMER